One subsystem of Rectum.out.p_ctg.gfa.seq.fa.len.circular.fa.160 (ParkinsonLab/ChickenGIT_modeling), a genome-scale metabolic model of an organism or community that the file does not name: 17 reactions and 3 genes.

reaction | equation | compartment | EC | gene rule | PMID
Ethanol:NAD+ oxidoreductase | NAD + Ethanol ⇌ H+ + Acetaldehyde + NADH | cytosol | 1.1.1.1 | Rectum_out_p_ctg_gfa_seq_fa_len_circular_920247_917671 | -
Glycerol:NAD+ oxidoreductase | NAD + Glycerol ⇌ H+ + NADH + D-Glyceraldehyde | cytosol | 1.1.1.1 | Rectum_out_p_ctg_gfa_seq_fa_len_circular_920247_917671 or Rectum_out_p_ctg_gfa_seq_fa_len_circular_946589_945759 | -
Retinol:NAD+ oxidoreductase | NAD + Retinol ⇌ H+ + NADH + Retinal | cytosol | 1.1.1.1 | Rectum_out_p_ctg_gfa_seq_fa_len_circular_920247_917671 | -
Propane-1,3-diol:NAD+ 1-oxidoreductase | H+ + NADH + Propanal ⇌ NAD + Optal | cytosol | 1.1.1.1 | Rectum_out_p_ctg_gfa_seq_fa_len_circular_843_2000 or Rectum_out_p_ctg_gfa_seq_fa_len_circular_920247_917671 | -
Phenylethylalcohol:NAD+ oxidoreductase | NAD + 2-phenylethanol ⇌ H+ + NADH + alpha-Tolualdehyde | cytosol | 1.1.1.1 | Rectum_out_p_ctg_gfa_seq_fa_len_circular_920247_917671 | -
4-Hydroxyphenylethanol:NAD+ oxidoreductase | NAD + Tyrosol ⇌ H+ + NADH + 4-Hydroxyphenylacetaldehyde | cytosol | 1.1.1.1 | Rectum_out_p_ctg_gfa_seq_fa_len_circular_920247_917671 | -
rxn03282 | NAD + 5beta-Cholestane-3alpha,7alpha,26-triol ⇌ H+ + NADH + 3alpha,7alpha-Dihydroxy-5beta-cholestan-26-al | cytosol | 1.1.1.1 | Rectum_out_p_ctg_gfa_seq_fa_len_circular_920247_917671 | -
3,4-Dihydroxyphenylethyleneglycol:NAD+ oxidoreductase | NAD + 3,4-Dihydroxyphenylethyleneglycol ⇌ H+ + NADH + 3,4-Dihydroxymandelaldehyde | cytosol | 1.1.1.1 | Rectum_out_p_ctg_gfa_seq_fa_len_circular_920247_917671 | -
3-Methylbutanol:NAD(P) oxidoreductase | NAD + Isoamyl alcohol ⇌ H+ + NADH + 3-Methylbutanal | cytosol | 1.1.1.1 | Rectum_out_p_ctg_gfa_seq_fa_len_circular_920247_917671 | -
1-hydroxymethylnaphthalene:NAD+ oxidoreductase | NAD + 1-Naphthalenemethanol ⇌ H+ + NADH + 1-Naphthaldehyde | cytosol | 1.1.1.1 | Rectum_out_p_ctg_gfa_seq_fa_len_circular_920247_917671 | -
(2-naphthyl)methanol:NAD+ oxidoreductase | NAD + (2-Naphthyl)methanol ⇌ H+ + NADH + 2-Naphthaldehyde | cytosol | 1.1.1.1 | Rectum_out_p_ctg_gfa_seq_fa_len_circular_920247_917671 | -
Trichloroethanol:NAD+ oxidoreductase | H+ + NADH + Chloral hydrate → H2O + NAD + Trichloroethanol | cytosol | 1.1.1.1 | Rectum_out_p_ctg_gfa_seq_fa_len_circular_920247_917671 | -
alcophosphamide:NAD+ oxidoreductase | H+ + NADH + Aldophosphamide ⇌ NAD + Alcophosphamide | cytosol | 1.1.1.1 | Rectum_out_p_ctg_gfa_seq_fa_len_circular_920247_917671 | -
2-phenyl-1,3-propanediol monocarbamate:NAD+ oxidoreductase | NAD + 2-Phenyl-1,3-propanediol monocarbamate ⇌ H+ + NADH + 3-Carbamoyl-2-phenylpropionaldehyde | cytosol | 1.1.1.1 | Rectum_out_p_ctg_gfa_seq_fa_len_circular_920247_917671 | -
4-hydroxy-5-phenyltetrahydro-1,3-oxazin-2-one:NAD+ oxidoreductase | NAD + 4-Hydroxy-5-phenyltetrahydro-1,3-oxazin-2-one ⇌ H+ + NADH + 5-Phenyl-1,3-oxazinane-2,4-dione | cytosol | 1.1.1.1 | Rectum_out_p_ctg_gfa_seq_fa_len_circular_920247_917671 | -
trans-3-Chloro-2-propene-1-ol:NAD+ oxidoreductase | NAD + trans-3-Chloro-2-propene-1-ol ⇌ H+ + NADH + 3-Chloroallyl aldehyde | cytosol | 1.1.1.1 | Rectum_out_p_ctg_gfa_seq_fa_len_circular_920247_917671 | -
cis-3-Chloro-2-propene-1-ol:NAD+ oxidoreductase | NAD + cis-3-Chloro-2-propene-1-ol ⇌ H+ + NADH + cis-3-Chloroallyl aldehyde | cytosol | 1.1.1.1 | Rectum_out_p_ctg_gfa_seq_fa_len_circular_920247_917671 | -

Genes: Rectum_out_p_ctg_gfa_seq_fa_len_circular_920247_917671, Rectum_out_p_ctg_gfa_seq_fa_len_circular_946589_945759, Rectum_out_p_ctg_gfa_seq_fa_len_circular_843_2000

Subsystem: butanol and isobutanol biosynthesis (engineered)